Valine, leucine and isoleucine biosynthesis - Dehalococcoides mccartyi CG5
KEGG pathway dmz00290
Organism: Dehalococcoides mccartyi CG5 (Prokaryotes > Bacteria > Chloroflexota > Dehalococcoides)
Derived from the reference map by orthology, which does not show that the pathway is active here.
Class: Metabolism > Amino acid metabolism

Valine/isoleucine biosynthesis, pyruvate => valine / 2-oxobutanoate => isoleucine (module M00019, complete in this genome):
1. Pyruvate => (S)-2-Acetolactate. (S)-2-Acetolactate + CO2 <=> 2 Pyruvate (R00226, EC 2.2.1.6). Catalysed by acetolactate synthase I/II/III large subunit: X794_03680; acetolactate synthase I/III small subunit: X794_03675.
2. (S)-2-Acetolactate <=> 3-Hydroxy-3-methyl-2-oxobutanoic acid (R05071, EC 1.1.1.86). Catalysed by ketol-acid reductoisomerase: X794_03670.
3. 3-Hydroxy-3-methyl-2-oxobutanoic acid <=> (R)-2,3-Dihydroxy-3-methylbutanoate. (R)-2,3-Dihydroxy-3-methylbutanoate + NADP+ <=> 3-Hydroxy-3-methyl-2-oxobutanoic acid + NADPH + H+ (R04440, EC 1.1.1.86). Catalysed by ketol-acid reductoisomerase: X794_03670.
- Alternative to steps 2-3: (S)-2-Acetolactate => (R)-2,3-Dihydroxy-3-methylbutanoate. (R)-2,3-Dihydroxy-3-methylbutanoate + NADP+ <=> (S)-2-Acetolactate + NADPH + H+ (R04439, EC 1.1.1.86). Catalysed by ketol-acid reductoisomerase: X794_03670.
4. (R)-2,3-Dihydroxy-3-methylbutanoate => 3-Methyl-2-oxobutanoic acid. (R)-2,3-Dihydroxy-3-methylbutanoate <=> 3-Methyl-2-oxobutanoic acid + H2O (R04441, EC 4.2.1.9). Catalysed by dihydroxy-acid dehydratase: X794_03685.
5. 3-Methyl-2-oxobutanoic acid => L-Valine. L-Valine + 2-Oxoglutarate <=> 3-Methyl-2-oxobutanoic acid + L-Glutamate (R01214, EC 2.6.1.42). Catalysed by branched-chain amino acid aminotransferase: X794_00045.
6. New starting compound: 2-Oxobutanoate => (S)-2-Aceto-2-hydroxybutanoate. Pyruvate + 2-Oxobutanoate <=> (S)-2-Aceto-2-hydroxybutanoate + CO2 (R08648, EC 2.2.1.6). Catalysed by acetolactate synthase I/II/III large subunit: X794_03680; acetolactate synthase I/III small subunit: X794_03675.
7. (S)-2-Aceto-2-hydroxybutanoate <=> (R)-3-Hydroxy-3-methyl-2-oxopentanoate (R05069, EC 1.1.1.86). Catalysed by ketol-acid reductoisomerase: X794_03670.
8. (R)-3-Hydroxy-3-methyl-2-oxopentanoate <=> (R)-2,3-Dihydroxy-3-methylpentanoate. (R)-2,3-Dihydroxy-3-methylpentanoate + NADP+ <=> (R)-3-Hydroxy-3-methyl-2-oxopentanoate + NADPH + H+ (R05068, EC 1.1.1.86). Catalysed by ketol-acid reductoisomerase: X794_03670.
9. (R)-2,3-Dihydroxy-3-methylpentanoate => (S)-3-Methyl-2-oxopentanoic acid. (R)-2,3-Dihydroxy-3-methylpentanoate <=> (S)-3-Methyl-2-oxopentanoic acid + H2O (R05070, EC 4.2.1.9). Catalysed by dihydroxy-acid dehydratase: X794_03685.
10. (S)-3-Methyl-2-oxopentanoic acid => L-Isoleucine. L-Isoleucine + 2-Oxoglutarate <=> (S)-3-Methyl-2-oxopentanoic acid + L-Glutamate (R02199, EC 2.6.1.42). Catalysed by branched-chain amino acid aminotransferase: X794_00045.

Leucine biosynthesis, 2-oxoisovalerate => 2-oxoisocaproate (module M00432, complete in this genome):
1. 3-Methyl-2-oxobutanoic acid + Acetyl-CoA => alpha-Isopropylmalate. alpha-Isopropylmalate + CoA <=> Acetyl-CoA + 3-Methyl-2-oxobutanoic acid + H2O (R01213, EC 2.3.3.13). Catalysed by 2-isopropylmalate synthase: X794_03640, X794_03665.
2. alpha-Isopropylmalate <=> (2R,3S)-3-Isopropylmalate. alpha-Isopropylmalate <=> 2-Isopropylmaleate + H2O (R03968, EC 4.2.1.33). Catalysed by 3-isopropylmalate/(R)-2-methylmalate dehydratase large subunit: X794_01665, X794_03655; 3-isopropylmalate/(R)-2-methylmalate dehydratase small subunit: X794_01670, leuD (X794_03650). Then: (2R,3S)-3-Isopropylmalate <=> 2-Isopropylmaleate + H2O (R04001, EC 4.2.1.33). Catalysed by 3-isopropylmalate/(R)-2-methylmalate dehydratase large subunit: X794_01665, X794_03655; 3-isopropylmalate/(R)-2-methylmalate dehydratase small subunit: X794_01670, leuD.
3. (2R,3S)-3-Isopropylmalate => 4-Methyl-2-oxopentanoate. (2R,3S)-3-Isopropylmalate + NAD+ <=> (2S)-2-Isopropyl-3-oxosuccinate + NADH + H+ (R04426, EC 1.1.1.85). Catalysed by 3-isopropylmalate dehydrogenase: X794_03645. Then: 4-Methyl-2-oxopentanoate + CO2 <=> (2S)-2-Isopropyl-3-oxosuccinate (R01652). Non-enzymatic.

Isoleucine biosynthesis, pyruvate => 2-oxobutanoate (module M00535, partly present):
1. Pyruvate => (R)-2-Methylmalate. Reaction R07399. No gene is listed for this step.
2. (R)-2-Methylmalate => 2-Methylmaleate. (R)-2-Methylmalate <=> 2-Methylmaleate + H2O (R03896, EC 4.2.1.35). Catalysed by 3-isopropylmalate/(R)-2-methylmalate dehydratase large subunit: X794_01665, X794_03655; 3-isopropylmalate/(R)-2-methylmalate dehydratase small subunit: X794_01670, leuD.
3. 2-Methylmaleate => D-erythro-3-Methylmalate. 2-Methylmaleate + H2O <=> D-erythro-3-Methylmalate (R03898, EC 4.2.1.35). Catalysed by 3-isopropylmalate/(R)-2-methylmalate dehydratase large subunit: X794_01665, X794_03655; 3-isopropylmalate/(R)-2-methylmalate dehydratase small subunit: X794_01670, leuD.
4. D-erythro-3-Methylmalate => 2-Oxobutanoate. 2-Oxobutanoate + CO2 + NADH + H+ <=> D-erythro-3-Methylmalate + NAD+ (R00994, EC 1.1.1.85). Catalysed by 3-isopropylmalate dehydrogenase: X794_03645.

Further reactions:
- L-Leucine <=> 4-Methyl-2-oxopentanoate. L-Leucine + 2-Oxoglutarate <=> 4-Methyl-2-oxopentanoate + L-Glutamate (R01090, EC 2.6.1.42). Catalysed by branched-chain amino acid aminotransferase: X794_00045.

Modules complete in this genome:
- Valine/isoleucine biosynthesis, pyruvate => valine / 2-oxobutanoate => isoleucine (M00019)
- Leucine biosynthesis, 2-oxoisovalerate => 2-oxoisocaproate (M00432)
